P1_D10 (Mvgnu/glyclact): Transport of unknown mechanism
Organism: an organism or community that the file does not name
3 reactions.
The model file names no subsystems; reactions are grouped by the subsystem or pathway that their identifiers have in BiGG, VMH, KEGG or MetaCyc, so a group may be only a fragment of its pathway.

1. Acetamide transport, extracellular
   Acetamide [extracellular space] → Acetamide [cytosol]

2. Release of biotin across the basolatral membrane
   Biotin [cytosol] ⇌ Biotin [extracellular space]

3. HAMt
   Hydroxylamine [extracellular space] → Hydroxylamine [cytosol]